One subsystem of Gut microbiome atlas model msp_0140, a genome-scale metabolic model of Klebsiella oxytoca (metagenomic species pangenome msp_0140): 7 reactions.
The model file names no subsystems; reactions are grouped by the subsystem or pathway that their identifiers have in BiGG, VMH, KEGG or MetaCyc, so a group may be only a fragment of its pathway.

reaction | equation | compartment | EC | gene rule | PMID
Selenomethionine methanethiol-lyase (deaminating) | H2O + Selenomethionine <=> NH3 + 2-Oxobutyrate + Methaneselenol | cytosol | 4.4.1.11 | - | -
ATP:sulfate adenylyltransferase | ATP + Selenate <=> PPi + Adenylylselenate | cytosol | 2.7.7.4 | - | -
O-Succinyl-L-homoserine succinate-lyase (adding cysteine) | Selenocysteine + O-Succinylhomoserine <=> Succinate + H+ + Selenocystathionine | cytosol | 2.5.1.48 | - | -
Selenocystathionine L-homocysteine-lyase (deaminating) | H2O + Selenocystathionine => NH3 + Pyruvate + Selenohomocysteine | cytosol | 4.4.1.8 | - | -
O-Phosphorylhomoserine succinate-lyase (adding cysteine) | Selenocysteine + O-Phosphorylhomoserine <=> Phosphate + H+ + Selenocystathionine | cytosol | 2.5.1.48 | - | -
Hydrogen selenide:NADP+ oxidoreductase | 3 NADPH + 3 H+ + Selenite => 3 H2O + 3 NADP + Selenide | cytosol | 1.8.1.- | - | -
ATP:selenide, water phosphotransferase | H2O + ATP + Selenide <=> Phosphate + AMP + 2 H+ + Selenophosphate | cytosol | 2.7.9.3 | - | -

Subsystem: Selenocompound metabolism